1499684.0 (lanl/friendlyNets), a genome-scale metabolic model of Clostridium jeddahitimonense: subsystems with one or two reactions
The model file names no subsystems; reactions are grouped by the subsystem or pathway that their identifiers have in BiGG, VMH, KEGG or MetaCyc, so a group may be only a fragment of its pathway.

Benzoate degradation
1. (S)-3-Hydroxybutanoyl-CoA:NADP+ oxidoreductase (rxn01452_c0), EC 1.1.1.157
   NADP + (S)-3-Hydroxybutyryl-CoA <=> NADPH + Acetoacetyl-CoA + H+  (cytosol)
   Genes: WP_107001361.1

Lysine degradation
1. L-lysine carboxy-lyase (cadaverine-forming) (rxn00322_c0), EC 4.1.1.18
   L-Lysine + H+ => Cadaverine + CO2  (cytosol)
   Genes: WP_270808683.1
2. 6-Amino-2-oxohexanoate cyclation (rxn02916_c0)
   2-Oxo-6-aminocaproate => delta1-Piperideine-2-carboxylate + H2O + H+  (cytosol)

S-adenosyl-L-methionine cycle I
1. S-ribosylhomocysteine lyase (rxn05958_c0), EC 4.4.1.21
   S-Ribosylhomocysteine => Homocysteine + 4-5-dihydroxy-2-3-pentanedione  (cytosol)
   Genes: WP_022359008.1

Phenylalanine metabolism
1. 2-phenylacetamide amidohydrolase (rxn01843_c0), EC 3.5.1.4
   2-Phenylacetamide + H2O + H+ <=> PACT + NH3  (cytosol)
   Genes: WP_270807890.1
2. L-Phenylalanine:2-oxoglutarate aminotransferase (rxn00493_c0), EC 2.6.1.1, 2.6.1.5, 2.6.1.57
   2-Oxoglutarate + L-Phenylalanine <=> L-Glutamate + Phenylpyruvate  (cytosol)
   Genes: WP_118522538.1 or WP_118492791.1 or WP_107001247.1 or WP_270808633.1 or WP_117795990.1 or WP_270807997.1 or WP_107001247.1

(aminomethyl)phosphonate degradation
1. diphosphate phosphohydrolase (rxn00001_c0), EC 3.6.1.1
   H2O + PPi => 2 Phosphate + H+  (cytosol)
   Genes: WP_270808705.1

Glycerolipid metabolism
1. glycerol:NAD+ 2-oxidoreductase (rxn00762_c0), EC 1.1.1.6
   NAD + Glycerol <=> Glycerone + NADH + H+  (cytosol)
   Genes: WP_118522539.1

Taurine and hypotaurine metabolism
1. ATP:acetate phosphotransferase (rxn00225_c0), EC 2.7.2.1, 2.7.2.15
   ATP + Acetate <=> Acetylphosphate + ADP  (cytosol)
   Genes: WP_022360442.1
2. acetyl-CoA:phosphate acetyltransferase (rxn00173_c0), EC 2.3.1.8
   Phosphate + Acetyl-CoA <=> CoA + Acetylphosphate  (cytosol)
   Genes: WP_117795259.1

2-deoxy-D-glucose 6-phosphate degradation
1. 2-deoxy-D-gluconate 3-dehydrogenase (rxn02842_c0), EC 1.1.1.125
   2-Deoxy-D-gluconate + NAD <=> 3-Dehydro-2-deoxy-D-gluconate + NADH + H+  (cytosol)
   Genes: WP_270808437.1

Fatty Acid Degradation
1. Acetyl-CoA:acetyl-CoA C-acetyltransferase (rxn00178_c0), EC 2.3.1.9
   2 Acetyl-CoA <=> CoA + Acetoacetyl-CoA  (cytosol)
   Genes: WP_107001360.1 or WP_107001661.1 or WP_107001360.1 or WP_107001661.1

L-lysine biosynthesis I
1. L-Aspartate-4-semialdehyde hydro-lyase (adding pyruvate and cyclizing) (rxn01644_c0), EC 4.2.1.52
   L-Aspartate4-semialdehyde + Pyruvate => Dihydrodipicolinate + 2 H2O + H+  (cytosol)
   Genes: WP_118467484.1

Aminobenzoate degradation
1. Acylamide aminohydrolase (rxn03869_c0), EC 3.5.1.4
   Benzamide + H2O => Benzoate + NH3  (cytosol)
   Genes: WP_270807890.1
2. 4-Nitrophenyl phosphate phosphohydrolase (rxn02166_c0), EC 3.1.3.1, 3.1.3.2, 3.1.3.41
   4-Nitrophenyl phosphate + H2O => PNP + Phosphate  (cytosol)
   Genes: WP_022359897.1

Nitrogen metabolism
1. ammonia:NAD+ oxidoreductase (rxn00109_c0), EC 1.7.1.10, 1.7.99.1
   H2O + NAD + NH3 <=> Hydroxylamine + NADH + 2 H+  (cytosol)
   Genes: WP_270807963.1 or WP_270487567.1
2. carbamate hydro-lyase (rxn05064_c0), EC 3.5.1.110, 4.2.1.104
   Carbamate + 2 H+ => CO2 + NH3  (cytosol)

fructoselysine and psicoselysine degradation
1. rxn11510 (rxn11510_c0), EC 2.7.1.-, 2.7.1.218
   fructoselysine + ATP => Fructoselysine 6-phosphate + ADP  (cytosol)
   Genes: WP_118491397.1 or WP_270808711.1

rubber biosynthesis
1. Farnesyl diphosphate:Isopentenyl diphosphate farnesyl cistransferase (rxn03843_c0), EC 2.5.1.-
   Farnesyldiphosphate + Isopentenyldiphosphate => trans,trans,cis-Geranylgeranyl diphosphate + PPi + H+  (cytosol)
   Genes: WP_118628871.1

Butanoate metabolism
1. rxn02527 (rxn02527_c0), EC 1.1.1.-
   Butanal + NADH + H+ <=> n-Butanol + NAD  (cytosol)
   Genes: WP_270808260.1
2. Acetoacetate:CoA ligase (AMP-forming) (rxn00988_c0), EC 6.2.1.16
   ATP + CoA + Acetoacetate => PPi + AMP + H+ + Acetoacetyl-CoA  (cytosol)
   Genes: WP_107001660.1

glycerol degradation V
1. Phosphoenolpyruvate:glycerone phosphotransferase (rxn00745_c0), EC 2.7.1.121
   Phosphoenolpyruvate + Glycerone <=> Pyruvate + Glycerone-phosphate  (cytosol)
   Genes: WP_107001249.1 or WP_022359351.1 or WP_107001048.1 or WP_022359198.1

Glutathione metabolism
1. L-cysteinylglycine dipeptidase (rxn00650_c0), EC 3.4.11.1, 3.4.11.2, 3.4.11.23
   H2O + Cys-Gly <=> Glycine + L-Cysteine  (cytosol)
   Genes: WP_107000542.1 or WP_107000542.1 or WP_118481960.1 or WP_117796496.1 or WP_270807504.1 or WP_117795456.1

ATP biosynthesis
1. F(1)-ATPase (rxn08173_c0), EC 3.6.3.14, 7.1.2.2
   ADP [cytosol] + Phosphate [cytosol] + 4 H+ [extracellular space] <=> H2O [cytosol] + ATP [cytosol] + 3 H+ [cytosol]
   Genes: (WP_117796308.1 and WP_118522633.1 and WP_022359057.1 and WP_118652318.1) or WP_118491621.1 or WP_107000520.1 or WP_022359062.1

Tyrosine metabolism
1. 4-fumarylacetoacetate fumarylhydrolase (rxn00993_c0), EC 3.7.1.2
   Acetoacetate + H+ + Fumarate <=> Fumarylacetoacetate + H2O  (cytosol)
   Genes: WP_022358492.1 or WP_270808635.1

aerobic respiration I (cytochrome c)
1. dihydronicotinamide adenine dinucleotide-coenzyme Q reductase (rxn08975_c0), EC 1.6.5.2, 1.6.5.3, 1.6.5.9
   NADH + H+ + Ubiquinone-8 => NAD + Ubiquinol-8  (cytosol)
   Genes: WP_118469097.1

ophiobolin F biosynthesis
1. geranylgeranyl-diphosphate:isopentenyl-diphosphate transtransferase (rxn05287_c0), EC 2.5.1.81
   Geranylgeranyl diphosphate + Isopentenyldiphosphate => pendp + PPi + H+  (cytosol)
   Genes: WP_118491593.1

Sulfur metabolism
1. adenosine 3',5'-bisphosphate,sulfite:oxidized-thioredoxin oxidoreductase (3'-phosphoadenosine-5'-phosphosulfate -forming) (rxn05239_c0), EC 1.8.4.8
   3-phosphoadenylylsulfate + trdrd => Adenosine 3-5-bisphosphate + H+ + Sulfite + trdox  (cytosol)
   Genes: WP_107000750.1 or WP_022359131.1 or WP_107000757.1

Selenocompound metabolism
1. ATP:selenide, water phosphotransferase (rxn02569_c0), EC 2.7.9.3
   Selenide + H2O + ATP => Selenophosphate + Phosphate + AMP + 2 H+  (cytosol)
   Genes: WP_022359083.1

long-chain fatty acid activation
1. acyl-coenzyme A ligase (rxn09449_c0), EC 6.2.1.3
   ATP + CoA + ocdca => strcoa + PPi + AMP + H+  (cytosol)
   Genes: WP_107001660.1
2. acyl-coenzyme A ligase (rxn05736_c0), EC 6.2.1.3
   ATP + CoA + Myristic acid => PPi + AMP + H+ + Myristoyl-CoA  (cytosol)
   Genes: WP_107001660.1

Styrene degradation
1. AMID5 (rxn03839_c0), EC 3.5.1.4
   Acrylamide + H2O => Acrylate + NH3  (cytosol)
   Genes: WP_270807890.1

9-decynoate biosynthesis
1. acyl-[acyl-carrier-protein] synthetase  (n-C10:0) (rxn08021_c0), EC 6.2.1.20
   Decanoate + ATP + ACP => PPi + AMP + H+ + Decanoyl-ACP  (cytosol)
   Genes: WP_022360452.1 or WP_022360533.1

Tryptophan metabolism
1. Indole-3-acetamide amidohydrolase (rxn02222_c0), EC 3.5.1.4
   Indole-3-acetamide + H2O => Indoleacetate + NH3  (cytosol)
   Genes: WP_270807890.1
2. rxn02989 (rxn02989_c0)
   2-Amino-3-carboxymuconate semialdehyde => H2O + Quinolinate  (cytosol)

sedoheptulose bisphosphate bypass
1. ATP:Sedoheptulose 7-phosphate 1-phosphotransferase (rxn01343_c0), EC 2.7.1.11
   ATP + Sedoheptulose7-phosphate => ADP + H+ + Sedoheptulose 1,7-bisphosphate  (cytosol)
   Genes: WP_118490580.1 or WP_022359304.1 or WP_118473071.1

thiamine diphosphate biosynthesis I (E. coli)
1. thiamin phosphate synthase (rxn23043_c0), EC 2.5.1.3
   (2R,5Z)-4-methyl-5-[2-(phosphonatooxy)ethylidene]-2,5-dihydro-1,3-thiazole-2-carboxylate + 2 H+ + 4-Amino-2-methyl-5-diphosphomethylpyrimidine => CO2 + PPi + Thiamine phosphate  (cytosol)
   Genes: WP_117796326.1

base-degraded thiamine salvage
1. 4-amino-5-aminomethyl-2-methylpyrimidine aminohydrolase (rxn16839_c0), EC 3.5.99.2
   (4-amino-2-methylpyrimidin-5-yl)methanaminium + H2O + H+ <=> NH3 + Toxopyrimidine  (cytosol)
   Genes: WP_107000374.1

biotin biosynthesis II
1. L-lysine:8-amino-7-oxononanoate aminotransferase (rxn40439_c0), EC 2.6.1.105
   L-Lysine + 8-Amino-7-oxononanoate <=> Allysine + 7-8-Diaminononanoate  (cytosol)
   Genes: WP_118673322.1

pyruvate fermentation to acetate and lactate I
1. pyruvate:NAD+ 2-oxidoreductase (CoA-acetylating) (rxn00154_c0), EC 1.2.1.-, 1.2.1.M10, 1.2.4.1
   NAD + CoA + Pyruvate => NADH + CO2 + Acetyl-CoA  (cytosol)
   Genes: WP_117795214.1

S-methyl-5'-thioadenosine degradation III
1. S-methyl-5'-thioadenosine amidohydrolase (rxn16503_c0), EC 3.5.4.31
   H2O + H+ + 5-Methylthioadenosine => 5'-Deoxy-5'-methylthioinosine + NH3  (cytosol)
   Genes: WP_106999891.1 or WP_106999891.1

bis(tungstenpterin) cofactor biosynthesis
1. tungstate transport via ABC system (periplasm) (rxn09333_c0), EC 7.3.2.g
   tungstate [extracellular space] + H2O [cytosol] + ATP [cytosol] => tungstate [cytosol] + ADP [cytosol] + Phosphate [cytosol] + H+ [cytosol]
   Genes: WP_022360332.1

methylerythritol phosphate pathway I
1. rxn43581_c0, EC 1.17.7.3
   Oxidized-flavodoxins + H2O + 1-Hydroxy-2-methyl-2-butenyl 4-diphosphate <=> Reduced-flavodoxins + 2 H+ + 2-C-methyl-D-erythritol2-4-cyclodiphosphate  (cytosol)
   Genes: WP_270807480.1

glycogen degradation I
1. maltodextrin phosphorylase (rxn26127_c0), EC 2.4.1.1
   Phosphate + Maltotetraose => Glucose-1-phosphate + Amylotriose  (cytosol)
   Genes: WP_270808758.1

L-lysine degradation VII
1. RXN-8243 (rxn24718_c0)
   H2O2 + 2-Oxo-6-aminocaproate => 5-Aminopentanoate + H2O + CO2  (cytosol)

poly(ribitol phosphate) wall teichoic acid biosynthesis I (B. subtilis)
1. UDP-N-acetyl-D-mannosamine:N-acetyl-beta-D-glucosaminyldiphosphoundecaprenol beta-1,4-N-acetylmannosaminyltransferase (rxn03852_c0), EC 2.4.1.187
   UDP-N-acetyl-D-mannosamine + Undecaprenyl diphospho N-acetyl-glucosamine => N-Acetyl-beta-D-mannosaminyl-1,4-N-acetyl-D- glucosaminyldiphosphoundecaprenol + UDP  (cytosol)

enterobacterial common antigen biosynthesis
1. UDP-N-acetyl-D-glucosamine:undecaprenyl-phosphate N-acetyl-D-glucosamine phosphotransferase (rxn08040_c0), EC 2.7.8.33
   UDP-N-acetylglucosamine + Undecaprenylphosphate => UMP + Undecaprenyl diphospho N-acetyl-glucosamine  (cytosol)

beta-Alanine metabolism
1. L-aspartate 1-carboxy-lyase (beta-alanine-forming) (rxn00346_c0), EC 4.1.1.11, 4.1.1.15
   L-Aspartate + H+ => beta-Alanine + CO2  (cytosol)

trehalose biosynthesis I
1. UDPglucose:D-glucose-6-phosphate 1-alpha-D-glucosyltransferase (rxn00605_c0), EC 2.4.1.15
   UDP + Trehalose 6-phosphate => UDP-glucose + D-glucose-6-phosphate  (cytosol)

L-histidine degradation V
1. rxn45106_c0, EC 2.6.1.58
   Pyruvate + L-Histidine => L-Alanine  (cytosol)

mixed acid fermentation
1. phosphate:oxaloacetate carboxy-lyase (phosphorylating) (rxn20508_c0), EC 4.1.1.31
   Phosphate + Oxaloacetate => Phosphoenolpyruvate + H2CO3  (cytosol)